Dioxin degradation - Burkholderia cenocepacia J2315
KEGG pathway bcj00621
Organism: Burkholderia cenocepacia J2315 (Prokaryotes > Bacteria > Betaproteobacteria > Burkholderia)
Derived from the reference map by orthology, which does not show that the pathway is active here.
Class: Metabolism > Xenobiotics biodegradation and metabolism

Dioxins and dioxin-like compounds, including PCDDs, PCDFs and PCBs, are persistent organic pollutants (POPs) that are resistant to environmental degradation. However, POPs can be degraded by certain microorganisms with acquisition of a novel set of enzymes, such as biphenyl degradation by Paraburkholderia xenovorans LB400 involving four novel enzymes encoded in operon-like structures. DDT, another POP, and carbazol are also known to be degraded in similar pathways.

Reactions:
2-Hydroxy-2,4-pentadienoate => 4-Hydroxy-2-oxopentanoate. 2-Hydroxy-2,4-pentadienoate + H2O <=> 4-Hydroxy-2-oxopentanoate (R02601, EC 4.2.1.80). Catalysed by 2-keto-4-pentenoate hydratase: mhpD (BCAM2124); 2-oxopent-4-enoate/cis-2-oxohex-4-enoate hydratase: BCAM1613.
4-Hydroxy-2-oxopentanoate => Pyruvate + Acetaldehyde. Acetaldehyde + Pyruvate <=> 4-Hydroxy-2-oxopentanoate (R00750, EC 4.1.3.39). Catalysed by 4-hydroxy 2-oxovalerate aldolase: BCAM2121; 4-hydroxy-2-oxovalerate/4-hydroxy-2-oxohexanoate aldolase: bphI (BCAM1615).
Acetaldehyde => Acetyl-CoA. Acetaldehyde + CoA + NAD+ <=> Acetyl-CoA + NADH + H+ (R00228, EC 1.2.1.10). Catalysed by acetaldehyde dehydrogenase: BCAM2122; acetaldehyde/propanal dehydrogenase: mhpF (BCAM1614).
2-Hydroxymuconate <=> gamma-Oxalocrotonate (R03966, EC 5.3.2.6). Catalysed by 4-oxalocrotonate tautomerase: BCAM0646, BCAM0887, BCAM1821, BCAS0173.
gamma-Oxalocrotonate => 2-Hydroxy-2,4-pentadienoate. gamma-Oxalocrotonate <=> 2-Hydroxy-2,4-pentadienoate + CO2 (R02602, EC 4.1.1.77). Catalysed by 2-oxo-3-hexenedioate decarboxylase: BCAM2123.
